One subsystem of mutant_thrA (IdunBurgos/SteadierCom-Case-Studies), a genome-scale metabolic model of an organism or community that the file does not name: 9 reactions and 10 genes.
The model file names no subsystems; reactions are grouped by the subsystem or pathway that their identifiers have in BiGG, VMH, KEGG or MetaCyc, so a group may be only a fragment of its pathway.

1. Glycolaldehyde dehydrogenase, EC 1.2.1.21
   Glycolaldehyde + H2O + Nicotinamide adenine dinucleotide => Glycolate + 2 H+ + Nicotinamide adenine dinucleotide - reduced  (cytosol)
   Genes: aldA

2. Formyltetrahydrofolate deformylase, EC 3.5.1.10
   10-Formyltetrahydrofolate + H2O => Formate + H+ + 5,6,7,8-Tetrahydrofolate  (cytosol)
   Genes: purU

3. Formate-tetrahydrofolate ligase, EC 6.3.4.3
   ATP + Formate + 5,6,7,8-Tetrahydrofolate => 10-Formyltetrahydrofolate + ADP + Phosphate  (cytosol)

4. Methenyltetrahydrofolate cyclohydrolase, EC 3.5.4.9, 1.5.1.15
   H2O + 5,10-Methenyltetrahydrofolate <=> 10-Formyltetrahydrofolate + H+  (cytosol)
   Genes: folD

5. Glycine Cleavage System, EC 1.4.4.2, 1.8.1.4, 2.1.2.10
   Glycine + Nicotinamide adenine dinucleotide + 5,6,7,8-Tetrahydrofolate => CO2 + 5,10-Methylenetetrahydrofolate + Nicotinamide adenine dinucleotide - reduced + Ammonium  (cytosol)
   Genes: gcvH and gcvP and lpd and gcvT

6. Methylenetetrahydrofolate dehydrogenase (NADP), EC 1.5.1.5
   5,10-Methylenetetrahydrofolate + Nicotinamide adenine dinucleotide phosphate <=> 5,10-Methenyltetrahydrofolate + Nicotinamide adenine dinucleotide phosphate - reduced  (cytosol)
   Genes: folD

7. Tetrahydrofolate aminomethyltransferase, EC 2.1.2.10
   H2O + 5,10-Methenyltetrahydrofolate => 5-Formyltetrahydrofolate + H+  (cytosol)
   Genes: glyA

8. Aminomethyltransferase, EC 2.1.2.10
   5-Formyltetrahydrofolate + H+ => H2O + 5,10-Methenyltetrahydrofolate  (cytosol)
   Genes: fau

9. 5,10-methylenetetrahydrofolate reductase (NADH), EC 1.5.1.20
   2 H+ + 5,10-Methylenetetrahydrofolate + Nicotinamide adenine dinucleotide - reduced => 5-Methyltetrahydrofolate + Nicotinamide adenine dinucleotide  (cytosol)
   Genes: metF

Subsystem: Folate Metabolism